Terpenoid backbone biosynthesis in Komagataella pastoris
Subsystem of Pichia pastoris (opencobra/cobratoolbox), a genome-scale metabolic model of Komagataella pastoris. It holds 11 reactions and 11 genes.

reaction | equation | compartment | EC | gene rule | PMID
(R)-Mevalonate:NADP+ oxidoreductase (CoA acylating) | 2 H+_H + 2 NADPH_C21H30N7O17P3 + (S)-3-Hydroxy-3-methylglutaryl-CoA_C27H44N7O20P3S -> CoA_C21H36N7O16P3S + 2 NADP+_C21H29N7O17P3 + (R)-Mevalonate_C6H12O4 | cytoplasm | - | PAS_chr2-2_0230 | -
ATP:(R)-mevalonate 5-phosphotransferase | ATP_C10H16N5O13P3 + (R)-Mevalonate_C6H12O4 -> ADP_C10H15N5O10P2 + (R)-5-Phosphomevalonate_C6H13O7P | cytoplasm | - | PAS_chr1-3_0187 | -
ATP:(R)-5-phosphomevalonate phosphotransferase | ATP_C10H16N5O13P3 + (R)-5-Phosphomevalonate_C6H13O7P -> ADP_C10H15N5O10P2 + (R)-5-Diphosphomevalonate_C6H14O10P2 | cytoplasm | - | PAS_chr2-2_0318 | -
ATP:(R)-5-diphosphomevalonate carboxy-lyase (adding ATP; | ATP_C10H16N5O13P3 + (R)-5-Diphosphomevalonate_C6H14O10P2 -> ADP_C10H15N5O10P2 + Orthophosphate_H3PO4 + CO2_CO2 + Isopentenyl diphosphate_C5H12O7P2 | cytoplasm | - | PAS_chr1-4_0003 | -
Coq1 | 2 Isopentenyl diphosphate_C5H12O7P2 + Geranylgeranyl diphosphate_C20H36O7P2 -> 2 Diphosphate_P2H4O7 + all-trans-Hexaprenyl diphosphate_C30H52O7P2 | cytoplasm | - | PAS_chr3_0291 or PAS_chr4_0819 | -
Dimethylallyl-diphosphate:isopentenyl-diphosphate | Dimethylallyl diphosphate_C5H12O7P2 + Isopentenyl diphosphate_C5H12O7P2 -> Diphosphate_P2H4O7 + Geranyl diphosphate_C10H20O7P2 | cytoplasm | - | PAS_chr1-4_0314 or PAS_chr3_1007 | -
Geranyl-diphosphate:isopentenyl-diphosphate geranyltrans-transferase | Isopentenyl diphosphate_C5H12O7P2 + Geranyl diphosphate_C10H20O7P2 -> Diphosphate_P2H4O7 + trans,trans-Farnesyl diphosphate_C15H28O7P2 | cytoplasm | - | PAS_chr1-4_0314 or PAS_chr3_1007 | -
trans,trans-Farnesyl-diphosphate:isopentenyl-diphosphate | trans,trans-Farnesyl diphosphate_C15H28O7P2 + Isopentenyl diphosphate_C5H12O7P2 -> Diphosphate_P2H4O7 + Geranylgeranyl diphosphate_C20H36O7P2 | cytoplasm | - | PAS_chr3_1007 | -
Farnesyl diphosphate:Isopentenyl diphosphate farnesyl cistransferase | trans,trans-Farnesyl diphosphate_C15H28O7P2 + 14 Isopentenyl diphosphate_C5H12O7P2 -> 14 Diphosphate_P2H4O7 + Dehydrodolichol diphosphate | cytoplasm | - | PAS_chr4_0818 or PAS_chr1-1_0424 | -
Dehydrodolichol diphosphate | Dehydrodolichol diphosphate <-> Dolichyl diphosphate | cytoplasm | - | - | -
Isopentenyl-diphosphate delta3-delta2-isomerase | Isopentenyl diphosphate_C5H12O7P2 -> Dimethylallyl diphosphate_C5H12O7P2 | cytoplasm | - | PAS_chr1-4_0429 | -

Genes: PAS_chr2-2_0230, PAS_chr3_0291, PAS_chr4_0819, PAS_chr1-4_0314, PAS_chr3_1007, PAS_chr4_0818, PAS_chr1-1_0424, PAS_chr1-3_0187, PAS_chr2-2_0318, PAS_chr1-4_0003, PAS_chr1-4_0429